Valine, leucine, and isoleucine metabolism in an organism or community that the file does not name
Subsystem of EcuniculiGBM1 (maureencarey/paradigm), a genome-scale metabolic model of an organism or community that the file does not name. It holds 4 reactions and 1 gene.
The model file names no subsystems; reactions are grouped by the subsystem or pathway that their identifiers have in BiGG, VMH, KEGG or MetaCyc, so a group may be only a fragment of its pathway.

reaction | equation | compartment | EC | gene rule | PMID
DHAD1: Dihydroxy-acid dehydratase (2,3-dihydroxy-3-methylbutanoate) | (R)-2,3-Dihydroxy-3-methylbutanoate → 3-Methyl-2-oxobutanoate + H2O | cytoplasm | 4.2.1.9 | - | -
3M2OBLOXRD: 3-Methyl-2-oxobutanoate:lipoamide oxidoreductase(decarboxylating and acceptor-2-methylpropanoylating) | 3-Methyl-2-oxobutanoate + H+ + Lipoamide → S-(2-Methylpropanoyl)-dihydrolipoamide + CO2 | cytoplasm | 1.2.4.4 | ECU04_1160-t26_1-p1 | -
VPAMTr: Valine-pyruvate aminotransferase | 3-Methyl-2-oxobutanoate + L-Alanine → Pyruvate + L-Valine | cytoplasm | 2.6.1.66 | - | -
ACLS: Acetolactate synthase | H+ + 2 Pyruvate → (S)-2-Acetolactate + CO2 | cytoplasm | 2.2.1.6 | - | -